# Ascorbate and aldarate metabolism - Alicyclobacillus acidocaldarius subsp. acidocaldarius Tc-4-1
KEGG pathway aad00053
Organism: Alicyclobacillus acidocaldarius subsp. acidocaldarius Tc-4-1 (Prokaryotes > Bacteria > Bacilli > Alicyclobacillus)
Genes are placed on KEGG's reference pathway by orthology. The organism may not use every step.
Class: Metabolism > Carbohydrate metabolism

[Reactions]
- L-Ribulose 5-phosphate <=> D-Xylulose 5-phosphate (R05850, EC 5.1.3.4). Catalysed by L-ribulose-5-phosphate 4-epimerase: araD (TC41_3263), fucA (TC41_0137).
- D-Glucuronolactone <=> D-Glucarate. D-Glucuronolactone + NAD+ + 2 H2O <=> D-Glucarate + NADH + H+ (R02957, EC 1.2.1.3). Catalysed by aldehyde dehydrogenase (NAD+): betB (TC41_0193), TC41_0723, TC41_1093, TC41_2804.
- 2,5-Dioxopentanoate <=> 2-Oxoglutarate. 2,5-Dioxopentanoate + NADP+ + H2O <=> 2-Oxoglutarate + NADPH + H+ (R00264, EC 1.2.1.3). Catalysed by aldehyde dehydrogenase (NAD+): betB, TC41_0723, TC41_1093, TC41_2804.
